One subsystem of Methanococcus_maripaludis_S2_SEED_model (marichards/methanococcus), a genome-scale metabolic model of Methanococcus maripaludis S2: 28 reactions and 23 genes.
The model file names no subsystems; reactions are grouped by the subsystem or pathway that their identifiers have in BiGG, VMH, KEGG or MetaCyc, so a group may be only a fragment of its pathway.

- ATP + dUDP <=> ADP + dUTP in the cytosol_0. ATP:nucleoside-diphosphate phosphatransferase (EC 2.7.4.6), encoded by kb|g.575.peg.283.
- H2O + dUTP => dUMP + PPi in the cytosol_0. dUTP nucleotidohydrolase (EC 3.6.1.23), encoded by kb|g.575.peg.1075 or kb|g.575.peg.1426.
- H2O + H+ + Cytosine => NH3 + Uracil in the cytosol_0. Cytosine aminohydrolase (EC 3.5.4.1), encoded by kb|g.575.peg.869.
- PRPP + Uracil => UMP + PPi in the cytosol_0. UMP:pyrophosphate phosphoribosyltransferase (EC 2.4.2.9), encoded by kb|g.575.peg.680.
- UMP + ATP => ADP + UDP in the cytosol_0. ATP:nucleoside-phosphate phosphotransferase (EC 2.7.4.14), encoded by kb|g.575.peg.385.
- Uracil + ribose-5-phosphate => Pseudouridine 5'-phosphate + H2O in the cytosol_0. Uracil hydro-lyase (adding D-ribose 5-phosphate) (EC 4.2.1.70), encoded by kb|g.575.peg.268.
- ATP + UDP <=> ADP + UTP in the cytosol_0. ATP:nucleoside-diphosphate phosphatransferase (EC 2.7.4.6), encoded by kb|g.575.peg.283.
- NH3 + ATP + UTP <=> ADP + CTP + 2 H+ + Phosphate in the cytosol_0. UTP:ammonia ligase(ADP-forming) (EC 6.3.4.2), encoded by kb|g.575.peg.893.
- ATP + CDP <=> ADP + CTP in the cytosol_0. ATP:nucleoside-diphosphate phosphatransferase (EC 2.7.4.6), encoded by kb|g.575.peg.283.
- CTP + trdrd => trdox + H2O + dCTP in the cytosol_0. Ribonucleotide reductase: CTP (EC 1.17.4.2), encoded by kb|g.575.peg.227.
- dCDP + ATP <=> ADP + dCTP in the cytosol_0. ATP:nucleoside-diphosphate phosphatransferase (EC 2.7.4.6), encoded by kb|g.575.peg.283.
- trdox + NADPH + H+ <=> NADP + trdrd in the cytosol_0. TRDR (EC 1.8.1.9), encoded by kb|g.575.peg.959.
- UTP + trdrd => trdox + H2O + dUTP in the cytosol_0. Ribonucleotide reductase: UTP (EC 1.17.4.2), encoded by kb|g.575.peg.227.
- L-Glutamine + H2O + ATP + UTP => L-Glutamate + CTP + 2 H+ + Phosphate + ADP in the cytosol_0. UTP:ammonia ligase(ADP-forming) (EC 6.3.4.2), encoded by kb|g.575.peg.893.
- UppppU + H2O => UMP + UTP in the cytosol_0. P1,P4-Bis(5'-nucleosyl)-tetraphosphate nucleotidohydrolase (EC 3.6.1.17), encoded by kb|g.575.peg.331.
- ATP + dCMP <=> dCDP + ADP in the cytosol_0. ATP:CMP phosphotransferase (EC 2.7.4.14), encoded by kb|g.575.peg.626.
- dTMP + ATP <=> dTDP + ADP in the cytosol_0. ATP:dTMP phosphotransferase (EC 2.7.4.9), encoded by kb|g.575.peg.1034.
- dTDP + ATP <=> TTP + ADP in the cytosol_0. ATP:nucleoside-diphosphate phosphatransferase (EC 2.7.4.6), encoded by kb|g.575.peg.283.
- CMP + ATP <=> ADP + CDP in the cytosol_0. ATP:CMP phosphotransferase (EC 2.7.4.14), encoded by kb|g.575.peg.626.
- H2O + 5-Methylcytosine + H+ => NH3 + Thymine in the cytosol_0. 5-Methylcytosine aminohydrolase (EC 3.5.4.1), encoded by kb|g.575.peg.869.
- H2O + S-Dihydroorotate <=> N-Carbamoyl-L-aspartate + H+ in the cytosol_0. (S)-Dihydroorotate amidohydrolase (EC 3.5.2.3), encoded by kb|g.575.peg.1009.
- L-Glutamine + H2CO3 + H2O + 2 ATP => L-Glutamate + Carbamoylphosphate + 2 ADP + H+ + Phosphate in the cytosol_0. Carbon-dioxide:L-glutamine amido-ligase (ADP-forming, (EC 6.3.5.5), encoded by kb|g.575.peg.1589 and kb|g.575.peg.1013.
- Carbamoylphosphate + L-Aspartate => N-Carbamoyl-L-aspartate + 2 H+ + Phosphate in the cytosol_0. Carbamoyl-phosphate:L-aspartate carbamoyltransferase (EC 2.1.3.2), encoded by kb|g.575.peg.1104 or kb|g.575.peg.1659.
- ITP + Cytidine <=> CMP + IDP in the cytosol_0. ITP:cytidine 5'-phosphotransferase (EC 2.7.1.48), encoded by kb|g.575.peg.626.
- NAD + S-Dihydroorotate <=> NADH + H+ + Orotate in the cytosol_0. (S)-Dihydroorotate:(acceptor) oxidoreductase (EC 1.3.3.2), encoded by kb|g.575.peg.439 and kb|g.575.peg.919.
- PRPP + Orotate => PPi + Orotidylic acid in the cytosol_0. Orotidine-5'-phosphate:pyrophosphate phosphoribosyltransferase (EC 2.4.2.10), encoded by kb|g.575.peg.79 or kb|g.575.peg.1492.
- H+ + Orotidylic acid => UMP + CO2 in the cytosol_0. Orotidine-5'-phosphate carboxy-lyase (EC 4.1.1.23), encoded by kb|g.575.peg.602.
- H2O + H+ + dCMP => NH3 + dUMP in the cytosol_0. dCMP aminohydrolase (EC 3.5.4.12), encoded by kb|g.575.peg.1426.

Genes: kb|g.575.peg.283, kb|g.575.peg.1104, kb|g.575.peg.1659, kb|g.575.peg.602, kb|g.575.peg.869, kb|g.575.peg.331, kb|g.575.peg.1075, kb|g.575.peg.1426, kb|g.575.peg.626, kb|g.575.peg.893, kb|g.575.peg.680, kb|g.575.peg.227, kb|g.575.peg.268, kb|g.575.peg.1034, kb|g.575.peg.1009, kb|g.575.peg.1589, kb|g.575.peg.1013, kb|g.575.peg.959, kb|g.575.peg.79, kb|g.575.peg.1492, kb|g.575.peg.385, kb|g.575.peg.439, kb|g.575.peg.919

Subsystem: Pyrimidine metabolism